One subsystem of 17514 (SBRG/Pseudomonas_putida_GEMs), a genome-scale metabolic model of an organism or community that the file does not name: 5 reactions and 7 genes.
The model file names no subsystems; reactions are grouped by the subsystem or pathway that their identifiers have in BiGG, VMH, KEGG or MetaCyc, so a group may be only a fragment of its pathway.

reaction | equation | compartment | EC | gene rule | PMID
Phenylpyruvate decarboxylase | H+ + Phenylpyruvate => CO2 + Phenylacetaldehyde | cytosol | 4.1.1.-, 4.1.1.43 | - | - Closed in the default model.
cytochrome c reductase pqq dependent | 2 Ferricytochrome c [cytosol] + Reduced pyrroloquinoline-quinone [compartment p] => 2 Ferrocytochrome c [cytosol] + Pyrroloquinoline-quinone [compartment p] | several | 1.10.2.2 | PP_2675 | -
glycol dehydrogenase forward rxn ethanol acetaldehyde | Glycol + Pyrroloquinoline-quinone => Glycolaldehyde + Reduced pyrroloquinoline-quinone | compartment p | - | PP_2674 or PP_2679 | -
Phenethylamine pqq oxidoreductase deaminating | H2O + Phenethylamine + Pyrroloquinoline-quinone => Ammonium + Phenylacetaldehyde + Reduced pyrroloquinoline-quinone | compartment p | 1.4.99.4 | PP_3462 and PP_3461 and PP_3460 and PP_3459 | -
PhenylethylalcoholPQQ oxidoreductase | Phenylethyl alcohol + Pyrroloquinoline-quinone => Phenylacetaldehyde + Reduced pyrroloquinoline-quinone | compartment p | 1.1.1.90 | PP_2674 or PP_2679 | -

Subsystem: Aromatic Compounds Degradation, Phenylacetyl CoA Catabolom